One subsystem of Skeletal Muscle ['T1(81398)'] (ACabbia/tissueModels-distance), a genome-scale metabolic model of an organism or community that the file does not name: 4 reactions and 2 genes.
The model file names no subsystems; reactions are grouped by the subsystem or pathway that their identifiers have in BiGG, VMH, KEGG or MetaCyc, so a group may be only a fragment of its pathway.

1. L-Glutamate 5-semialdehyde:NAD+ oxidoreductase Arginine and proline metabolism EC:1.5.1.12, EC 1.2.1.88
   L-glutamic 5-semialdehyde + H2O + NAD(1-) ⇌ L-glutamate(1-) + 2 H+ + NADH(2-)  (mitochondrion)
   Genes: HGNC:406

2. L-Glutamine:pyruvate aminotransferase Glutamate metabolism EC:2.6.1.15
   L-glutamine + pyruvate → 2-oxoglutaramate + L-alanine  (cytoplasm)

3. L-Glutamine:pyruvate aminotransferase Glutamate metabolism EC:2.6.1.15
   L-glutamine + pyruvate → 2-oxoglutaramate + L-alanine  (mitochondrion)

4. 2-Oxoglutaramate amidohydrolase Glutamate metabolism EC:3.5.1.3, EC 3.5.1.111
   2-oxoglutaramate + H2O → 2-oxoglutarate(2-) + ammonium  (mitochondrion)
   Genes: HGNC:29878

Genes: HGNC:406, HGNC:29878

Subsystem: UREA CYCLE